One subsystem of SRR9220645.asm1 (Gibbons-Lab/2021_microbiome_course_data), a genome-scale metabolic model of an organism or community that the file does not name: 6 reactions and 2 genes.
The model file names no subsystems; reactions are grouped by the subsystem or pathway that their identifiers have in BiGG, VMH, KEGG or MetaCyc, so a group may be only a fragment of its pathway.

reaction | equation | compartment | EC | gene rule | PMID
Dihydropyrimidinase (5,6-dihydrouracil) | 5,6-dihydrouracil + H2O → N-Carbamoyl-beta-alanine + H+ | cytosol | 3.5.2.2 | k141_98_45 | -
B-ureidopropionase | N-Carbamoyl-beta-alanine + H2O + 2 H+ → Beta-Alanine + CO2 + Ammonium | cytosol | 3.5.1.6 | - | -
Dihydropyrimidinase (dihydrothymine) | 5,6-Dihydrothymine + H2O → 3-Ureidoisobutyrate + H+ | cytosol | 3.5.2.2 | k141_98_45 | -
Beta-ureidopropionase (D-3-amino-isobutanoate forming) | 3-Ureidoisobutyrate + H2O + 2 H+ → D-3-Amino-isobutanoate + CO2 + Ammonium | cytosol | - | - | -
Dihydrouracil dehydrogenase (NADP) | 5,6-dihydrouracil + NADP+ ⇌ H+ + NADPH + Uracil | cytosol | 1.3.1.2 | k141_29_6 | -
Dihydrothymin dehydrogenase (NADP) | 5,6-Dihydrothymine + NADP+ ⇌ H+ + NADPH + Thymine | cytosol | 1.3.1.2 | k141_29_6 | -

Subsystem: Pyrimidine catabolism